N10-formyl-tetrahydrofolate biosynthesis in an organism or community that the file does not name
Subsystem of Leptolyngbya_sp.O-77 (paromita98/RECONSTRUCTION-OF-GENOME-SCALE-METABOLIC-MODEL), a genome-scale metabolic model of an organism or community that the file does not name. It holds 11 reactions and 3 genes.

reaction | equation | compartment | EC | gene rule | PMID
5,10-methylenetetrahydrofolate:NADP+ oxidoreductase | NADP + 5-10-Methylenetetrahydrofolate <=> NADPH + 5-10-Methenyltetrahydrofolate | cytosol | 1.5.1.5 | NZ_AP017367_1_1611713_1612558 | -
5,10-Methenyltetrahydrofolate 5-hydrolase(decyclizing) | H2O + 5-10-Methenyltetrahydrofolate <=> H+ + 10-Formyltetrahydrofolate | cytosol | 3.5.4.9 | NZ_AP017367_1_1611713_1612558 | -
5-methyltetrahydropteroyltri-L-glutamate:L-selenohomocysteine Se-methyltransferase | 5-Methyltetrahydropteroyltri-L-glutamate + Selenohomocysteine <=> Tetrahydropteroyltri-L-glutamate + Selenomethionine | cytosol | 2.1.1.14 | - | -
5,6,7,8-Tetrahydrofolate:NAD+ oxidoreductase | NAD + Tetrahydrofolate <=> H+ + NADH + Dihydrofolate | cytosol | 1.5.1.3, 1.5.1.4 | NZ_AP017367_1_1854029_1852440 | -
5,6,7,8-Tetrahydrofolate:NADP+ oxidoreductase | NADP + Tetrahydrofolate <=> H+ + NADPH + Dihydrofolate | cytosol | 1.5.1.3, 1.5.1.4 | NZ_AP017367_1_1854029_1852440 | -
Dihydrofolate:NAD+ oxidoreductase | NAD + Dihydrofolate <=> H+ + NADH + Folate | cytosol | 1.5.1.3, 1.5.1.4 | NZ_AP017367_1_1854029_1852440 | -
Dihydrofolate:NADP+ oxidoreductase | H+ + NADPH + Folate => NADP + Dihydrofolate | cytosol | 1.5.1.3, 1.5.1.4 | NZ_AP017367_1_1854029_1852440 | -
5,6,7,8-tetrahydrofolate:NADP+ oxidoreductase | 2 H+ + 2 NADPH + Folate => 2 NADP + Tetrahydrofolate | cytosol | 1.5.1.3, 1.5.1.4 | NZ_AP017367_1_1854029_1852440 | -
5,10-Methylenetetrahydrofolate:glycine hydroxymethyltransferase | H2O + Glycine + 5-10-Methylenetetrahydrofolate <=> L-Serine + Tetrahydrofolate | cytosol | 2.1.2.1 | NZ_AP017367_1_1341580_1342857 | -
5,10-methylenetetrahydromethanopterin:glycine hydroxymethyltransferase | L-Serine + H4MPT => H2O + Glycine + 5,10-Methylenetetrahydromethanopterin | cytosol | 2.1.2.1 | NZ_AP017367_1_1341580_1342857 | - Closed in the default model.
5,6,7,8-Tetrahydrofolate:NAD+ oxidoreductase | 2 H+ + 2 NADH + Folate => 2 NAD + Tetrahydrofolate | cytosol | 1.5.1.3, 1.5.1.4 | NZ_AP017367_1_1854029_1852440 | -